AGORA2 Cronobacter sakazakii ATCC BAA 894: Exchange/demand reaction
Organism: Cronobacter sakazakii ATCC BAA 894
187 reactions and 103 genes.

- ATP + Water → ADP + proton + hydrogenphosphate in the cytosol. Demand for ATP, Cytosolic, no gene assigned.
- → DNA replication in the cytosol. DNA replication, encoded by g.683.peg.2412 and unknown gene and (g.683.peg.3919 or g.683.peg.2050) and unknown gene and g.683.peg.19 and g.683.peg.2584 and g.683.peg.2453 and (g.683.peg.2934 or g.683.peg.1137) and unknown genes and g.683.peg.2926 and g.683.peg.1844 and g.683.peg.2801 and g.683.peg.3618 and unknown genes and g.683.peg.1934 and unknown gene and g.683.peg.4046 and g.683.peg.2687 and unknown gene and g.683.peg.1897 and g.683.peg.1954.
- → Protein biosynthesis in the cytosol. Protein biosynthesis, encoded by g.683.peg.2442 and g.683.peg.2908 and g.683.peg.310 and g.683.peg.3884 and g.683.peg.208 and g.683.peg.121 and g.683.peg.257 and g.683.peg.443 and unknown gene and g.683.peg.1464 and g.683.peg.3501 and g.683.peg.2911 and g.683.peg.2741 and g.683.peg.1960 and g.683.peg.3210 and g.683.peg.547 and g.683.peg.861 and g.683.peg.3342 and g.683.peg.1095 and g.683.peg.1552 and g.683.peg.1217 and g.683.peg.2008 and g.683.peg.1503 and g.683.peg.630 and g.683.peg.2314 and g.683.peg.722 and g.683.peg.3070 and g.683.peg.867 and g.683.peg.1189 and g.683.peg.2395 and g.683.peg.3178 and g.683.peg.3379 and unknown gene and g.683.peg.1447 and g.683.peg.3828 and g.683.peg.1989 and g.683.peg.537 and (g.683.peg.1183 or g.683.peg.2135) and g.683.peg.2326 and g.683.peg.3463 and (g.683.peg.2858 or g.683.peg.2469) and g.683.peg.1748 and g.683.peg.2882 and g.683.peg.3162 and unknown gene and g.683.peg.353 and g.683.peg.73 and g.683.peg.594 and g.683.peg.3403 and g.683.peg.2464 and g.683.peg.2901 and g.683.peg.4016 and g.683.peg.2308 and g.683.peg.3356 and g.683.peg.2919 and g.683.peg.953 and unknown gene and g.683.peg.1138 and g.683.peg.1092 and g.683.peg.2118 and g.683.peg.955 and g.683.peg.6 and g.683.peg.1597 and g.683.peg.2895 and g.683.peg.3585 and g.683.peg.3990 and g.683.peg.3927 and g.683.peg.3004 and g.683.peg.3445 and g.683.peg.1014 and g.683.peg.984 and g.683.peg.2673 and (g.683.peg.672 or g.683.peg.4062) and unknown gene and g.683.peg.2038 and g.683.peg.744 and (g.683.peg.1654 or g.683.peg.1315).
- → RNA transcription in the cytosol. RNA transcription, encoded by g.683.peg.2099 and g.683.peg.2309 and unknown gene and g.683.peg.2302 and unknown gene and g.683.peg.2154 and g.683.peg.3508 and g.683.peg.3369 and g.683.peg.3123 and g.683.peg.2735 and unknown gene and g.683.peg.2827 and g.683.peg.2017.
Boundary reactions, cytosol, leaves the system: 4-Hydroxy-benzyl alcohol; 5-deoxyribose; 5-Methylthio-D-ribose; S-Adenosyl-4-methylthio-2-oxobutanoate; Hydroquinone; Biotin; 5-Deoxyadenosine; L-homocysteine; KDO(2)-lipid IV(A) with laurate; teichuronic acid (GlcA + GalNac, 45 repeating unit).
Boundary reactions, cytosol, both ways: 4,5-dihydroxy-2,3-pentanedione; Produced biomass; Sulfur.
Boundary reactions, extracellular space, both ways: (S)-propane-1,2-diol; meso-2,6-Diaminoheptanedioate; 2-Dehydro-3-deoxy-D-gluconate; 2-Hydroxyphenylacetate; L-dopa; 3-methyl-2-oxopentanoate; 4-Aminobenzoate; 5-Aminosalicylic Acid (Mesalamine); 5-Fluorouracil; 5-hydroxy-L-tryptophan; 5-Methylthioadenosine; Acetate; N-Acetyl-5-Aminosalicylic Acid; Acetaldehyde; N-acetyl-D-glucosamine; N-Acetylisoniazid; N-acetylneuraminate; (R)-Acetoin; Adenosylcobalamin; 2-Oxoglutarate; D-alanine; L-alanine; L-alanyl-L-aspartate; L-alanyl-L-glutamine; L-alanyl-L-glutamate; L-alanylglycine; L-alanyl-L-histidine; L-alanyl-L-leucine; L-alanyl-L-threonine; L-arabinose; Arabinotriose; Arbutin; L-arginine; arsenite; arsenate; L-aspartate; calcium(2+); Cob(I)alamin; Cob(II)alamin; Cadmium; cellobiose; L-cysteinylglycine; Choline; Chloride; Carbon dioxide; Co2+; cytosine; Cu2+; Gemcitabine; 2,2-Difluorodeoxyuridine; Diacetyl; Dopamine; 2-deoxy-D-ribose; Ethanol; 5-Fluorocytosine; Fe2+; Fe3+; Ferrichrome; Folate; Formate; D-Fructose; Fumarate; D-Galactose; D-Galactonate; galactitol; D-Galacturonate; D-Glucosamine; glycolaldehyde; D-glucose; D-gluconate; D-glucuronate; L-glutamine; L-glutamate; Glycine; Glycyl-L-asparagine; Glycyl-L-aspartate; Glycerol; Glycerol 3-phosphate; Gly-Cys; Glycyl-L-glutamine; Glycyl-L-glutamate; Glycylleucine; Glycyl-L-methionine; Glycylphenylalanine; Glycylproline; Glycyl-L-tyrosine; Guanine; proton; Water; Hydrogen sulfide; Hexadecanoate (n-C16:0); Hg2+; L-histidine; Hypoxanthine; L-isoleucine; Isoniazid; potassium; Kestose (2 fru, 1 glc inulin-type fructo-oligosaccharide); Kestopentaose (4 fru, 1 glc inulin-type fructo-oligosaccharide); Kestotetraose (3 fru, 1 glc inulin-type fructo-oligosaccharide); D-lactate; L-lactate; Lactulose; Lactose; L-leucine; L-lysine; L-Lyxose; L-malate; Maltose; Maltohexaose; maltotriose; D-Mannose; mannotriose (beta-1,4); Melibiose; D-Methionine; L-methionine; L-methionyl-L-alanine; L-Methionine Sulfoxide; magnesium; Mn2+; D-Mannitol; Sodium; Ammonium; nickel; NMN; Nitrate; O2; octadecanoate (n-C18:0); Ornithine; oxalate(2-); Lead; L-phenylalanine; hydrogenphosphate; (R)-Pantothenate; Propionate; Diphosphate; Phenylpropanoate; L-proline; Putrescine; Pyridoxamine; Pyridoxal; Pyridoxine; Pyruvate; Raffinose; D-ribose; L-Rhamnose; Salicin; D-glucitol; D-serine; L-serine.
Boundary reactions, extracellular space, both ways: sulfate; Spermidine; Serotonin; Stachyose; Succinate; Sucrose; Taurine; Thiamin; Trehalose; L-tryptophan; Tryptamine; thiosulfate(2-); tetradecanoate (n-C14:0); L-tyrosine; uracil; Urea; L-valine; Xanthine; aldehydo-D-xylose; Zinc.

Genes: g.683.peg.2412, g.683.peg.3919, g.683.peg.2050, g.683.peg.19, g.683.peg.2584, g.683.peg.2453, g.683.peg.2934, g.683.peg.1137, g.683.peg.2926, g.683.peg.1844, g.683.peg.2801, g.683.peg.3618, g.683.peg.1934, g.683.peg.4046, g.683.peg.2687, g.683.peg.1897, g.683.peg.1954, g.683.peg.2442, g.683.peg.2908, g.683.peg.310, g.683.peg.3884, g.683.peg.208, g.683.peg.121, g.683.peg.257, g.683.peg.443, g.683.peg.1464, g.683.peg.3501, g.683.peg.2911, g.683.peg.2741, g.683.peg.1960, g.683.peg.3210, g.683.peg.547, g.683.peg.861, g.683.peg.3342, g.683.peg.1095, g.683.peg.1552, g.683.peg.1217, g.683.peg.2008, g.683.peg.1503, g.683.peg.630, g.683.peg.2314, g.683.peg.722, g.683.peg.3070, g.683.peg.867, g.683.peg.1189, g.683.peg.2395, g.683.peg.3178, g.683.peg.3379, g.683.peg.1447, g.683.peg.3828, g.683.peg.1989, g.683.peg.537, g.683.peg.1183, g.683.peg.2135, g.683.peg.2326, g.683.peg.3463, g.683.peg.2858, g.683.peg.2469, g.683.peg.1748, g.683.peg.2882, g.683.peg.3162, g.683.peg.353, g.683.peg.73, g.683.peg.594, g.683.peg.3403, g.683.peg.2464, g.683.peg.2901, g.683.peg.4016, g.683.peg.2308, g.683.peg.3356, g.683.peg.2919, g.683.peg.953, g.683.peg.1138, g.683.peg.1092, g.683.peg.2118, g.683.peg.955, g.683.peg.6, g.683.peg.1597, g.683.peg.2895, g.683.peg.3585, g.683.peg.3990, g.683.peg.3927, g.683.peg.3004, g.683.peg.3445, g.683.peg.1014, g.683.peg.984, g.683.peg.2673, g.683.peg.672, g.683.peg.4062, g.683.peg.2038, g.683.peg.744, g.683.peg.1654, g.683.peg.1315, g.683.peg.2099, g.683.peg.2309, g.683.peg.2302, g.683.peg.2154, g.683.peg.3508, g.683.peg.3369, g.683.peg.3123, g.683.peg.2735, g.683.peg.2827, g.683.peg.2017